tRNA metabolism in an organism or community that the file does not name
Subsystem of tarmodel2 (hongzhonglu/AlphaGEM), a genome-scale metabolic model of an organism or community that the file does not name. It holds 40 reactions and 39 genes.

reaction | equation | compartment | EC | gene rule | PMID
r_0210: arginyl-tRNA synthetase | ATP + L-arginine + tRNA(Arg) -> AMP + Arg-tRNA(Arg) + diphosphate | mitochondrion | 6.1.1.19 | A0A1D8PCI5 | -
r_0212: Asparaginyl-tRNA synthetase | ATP + L-asparagine + tRNA(Asn) -> AMP + Asn-tRNA(Asn) + diphosphate | cytosol | 6.1.1.22 | Q59R18 | 9605503
r_0213: asparaginyl-tRNA synthetase, miotchondrial | ATP + L-asparagine + tRNA(Asn) -> AMP + Asn-tRNA(Asn) + diphosphate | mitochondrion | 6.1.1.22 | Q59R23 | 9605503
r_0220: Aspartyl-tRNA synthetase | ATP + L-aspartate + tRNA(Asp) -> AMP + Asp-tRNA(Asp) + diphosphate | cytosol | 6.1.1.12 | Q59UF7 | 3902099
r_0221: Aspartyl-tRNA synthetase | ATP + L-aspartate + tRNA(Asp) -> AMP + Asp-tRNA(Asp) + diphosphate | mitochondrion | 6.1.1.12 | A0A1D8PD81 | 2668951
r_0313: cysteinyl-tRNA synthetase | ATP + L-cysteine + tRNA(Cys) -> AMP + Cys-tRNA(Cys) + diphosphate | cytosol | 6.1.1.16 | Q5AL46 | 9523015
r_0478: glutaminyl-tRNA synthetase | ATP + L-glutamine + tRNA(Gln) -> AMP + diphosphate + Gln-tRNA(Gln) | cytosol | 6.1.1.18 | A0A1D8PQM9 | 2991203
r_0479: glutamyl-tRNA synthetase | ATP + L-glutamate + tRNA(Glu) -> AMP + diphosphate + Glu-tRNA(Glu) | cytosol | 6.1.1.17 | A0A1D8PQL8 | -
r_0539: histidyl-tRNA synthetase | ATP + L-histidine + tRNA(His) -> AMP + diphosphate + His-tRNA(His) | cytosol | 6.1.1.21 | Q5AJX0 | 1459448
r_0540: histidyl-tRNA synthetase | ATP + L-histidine + tRNA(His) -> AMP + diphosphate + His-tRNA(His) | mitochondrion | 6.1.1.21 | Q5AJX0 | 1459448
r_0665: isoleucyl-tRNA synthetase | ATP + L-isoleucine + tRNA(Ile) -> AMP + diphosphate + Ile-tRNA(Ile) | cytosol | 6.1.1.5 | Q59RI1 | 7619074
r_0666: isoleucyl-tRNA synthetase | ATP + L-isoleucine + tRNA(Ile) -> AMP + diphosphate + Ile-tRNA(Ile) | mitochondrion | 6.1.1.5 | A0A1D8PSG5 | 7607232
r_0701: leucyl-tRNA synthetase | ATP + L-leucine + tRNA(Leu) -> AMP + diphosphate + Leu-tRNA(Leu) | cytosol | 6.1.1.4 | A0A1D8PS12 | 9742237
r_0702: leucyl-tRNA synthetase | ATP + L-leucine + tRNA(Leu) -> AMP + diphosphate + Leu-tRNA(Leu) | mitochondrion | 6.1.1.4 | A0A1D8PQ56 | 1990003
r_0711: lysyl-tRNA synthetase | ATP + L-lysine + tRNA(Lys) -> AMP + diphosphate + Lys-tRNA(Lys) | cytosol | 6.1.1.6 | Q5ADU2 | 2903861
r_0712: lysyl-tRNA synthetase | ATP + L-lysine + tRNA(Lys) -> AMP + diphosphate + Lys-tRNA(Lys) | mitochondrion | 6.1.1.6 | A0A1D8PQY7 | 2016746
r_0729: methionyl-tRNA synthetase | ATP + L-methionine + tRNA(Met) -> AMP + diphosphate + Met-tRNA(Met) | cytosol | 6.1.1.10 | A0A1D8PP21 | 6304034
r_0730: methionyl-tRNA synthetase | ATP + L-methionine + tRNA(Met) -> AMP + diphosphate + Met-tRNA(Met) | mitochondrion | 6.1.1.10 | A0A1D8PP08 | 2645139
r_0728: methionyl-tRNA formyltransferase | 10-formyl-THF + Met-tRNA(Met) -> fMet-tRNA(fMet) + H+ + THF | mitochondrion | 2.1.2.9 | A0A1D8PMH2 | -
r_0852: phenylalanyl-tRNA synthetase | ATP + L-phenylalanine + tRNA(Phe) -> AMP + diphosphate + Phe-tRNA(Phe) | cytosol | 6.1.1.20 | A0A1D8PCT4 and A0A1D8PS16 | 3049607
r_0853: phenylalanyl-tRNA synthetase | ATP + L-phenylalanine + tRNA(Phe) -> AMP + diphosphate + Phe-tRNA(Phe) | mitochondrion | 6.1.1.20 | Q5AD28 | 3029120
r_0941: prolyl-tRNA synthetase | ATP + L-proline + tRNA(Pro) -> AMP + diphosphate + Pro-tRNA(Pro) | cytosol | 6.1.1.15 | Q59R20 | -
r_0995: seryl-tRNA synthetase | ATP + L-serine + tRNA(Ser) -> AMP + diphosphate + Ser-tRNA(Ser) | cytosol | 6.1.1.11 | Q9HGT6 or Q59RK3 | 3031581
r_1042: threonyl-tRNA synthetase | ATP + L-threonine + tRNA(Thr) -> AMP + diphosphate + Thr-tRNA(Thr) | cytosol | 6.1.1.3 | A0A1D8PMV9 | 2995918
r_1043: threonyl-tRNA synthetase | ATP + L-threonine + tRNA(Thr) -> AMP + diphosphate + Thr-tRNA(Thr) | mitochondrion | 6.1.1.3 | A0A1D8PCV0 | 2999113
r_1057: tryptophanyl-tRNA synthetase | ATP + L-tryptophan + tRNA(Trp) -> AMP + diphosphate + Trp-tRNA(Trp) | cytosol | 6.1.1.2 | Q5A3P4 | 9046085
r_1058: tryptophanyl-tRNA synthetase | ATP + L-tryptophan + tRNA(Trp) -> AMP + diphosphate + Trp-tRNA(Trp) | mitochondrion | 6.1.1.2 | Q5AG80 | 2999114
r_1067: tyrosyl-tRNA synthetase | ATP + L-tyrosine + tRNA(Tyr) -> AMP + diphosphate + Tyr-tRNA(Tyr) | mitochondrion | 6.1.1.1 | Q59WU2 | 3315228
r_1089: valyl-tRNA synthetase | ATP + L-valine + tRNA(Val) -> AMP + diphosphate + Val-tRNA(Val) | cytosol | 6.1.1.9 | A0A1D8PHR0 | 3294828
r_1090: valyl-tRNA synthetase | ATP + L-valine + tRNA(Val) -> AMP + diphosphate + Val-tRNA(Val) | mitochondrion | 6.1.1.9 | A0A1D8PHR0 | 3294828
r_4155: Glutamyl-tRNA(Gln) amidotransferase subunit B, mitochondrial (Glu-AdT subunit B) (EC 6.3.5.-) (Cytochrome c oxidase assembly factor PET112) | ATP + H2O + L-glutamyl-tRNA(Gln) + L-glutamine -> ADP + H+ + L-glutamate + phosphate + Gln-tRNA(Gln) | mitochondrion | 6.3.5.- | Q5A9Z1 | -
r_0480: glutamyl-tRNA synthetase | ATP + L-glutamate + tRNA(Glu) -> AMP + diphosphate + Glu-tRNA(Glu) | mitochondrion | 6.1.1.17 | A0A1D8PSE8 | 7607232
r_4187: L-proline:tRNA(Pro) ligase (AMP-forming) | ATP + L-proline + tRNA(Pro) -> AMP + diphosphate + Pro-tRNA(Pro) | mitochondrion | 6.1.1.15 | A0A1D8PRZ3 | -
r_4218: D-aminoacyl-tRNA deacylase (DTD) (EC 3.1.1.96) (D-tyrosyl-tRNA(Tyr) deacylase) (Gly-tRNA(Ala) deacylase) (EC 3.1.1.-) | H2O + Glycyl-tRNA(Ala) <-> H+ + L-glycine + tRNA(Ala) | cytosol | 3.1.1.96, 3.1.1.- | Q5AEI9 or A0A1D8PJK2 | -
r_0512: glycyl-tRNA synthetase | ATP + L-glycine + tRNA(Gly) -> AMP + diphosphate + Gly-tRNA(Gly) | cytosol | 6.1.1.14 | A0A1D8PCV0 or A0A1D8PRZ3 or Q5AJX0 or Q5A2A5 | 10874035
r_0157: alanyl-tRNA synthetase | ATP + L-alanine + tRNA(Ala) -> Ala-tRNA(Ala) + AMP + diphosphate | cytosol | 6.1.1.7 | Q5A8K2 | 7761427
r_4219: D-aminoacyl-tRNA deacylase (DTD) (EC 3.1.1.96) (D-tyrosyl-tRNA(Tyr) deacylase) (Gly-tRNA(Ala) deacylase) (EC 3.1.1.-) | H2O + D-tyrosyl-tRNA(Tyr) <-> H+ + tRNA(Tyr) + D-tyrosine | cytosol | 3.1.1.96, 3.1.1.- | Q5AEI9 or A0A1D8PJK2 | -
r_1066: tyrosyl-tRNA synthetase | ATP + L-tyrosine + tRNA(Tyr) -> AMP + diphosphate + Tyr-tRNA(Tyr) | cytosol | 6.1.1.1 | Q5AFB3 | 8509419
r_0209: arginyl-tRNA synthetase | ATP + L-arginine + tRNA(Arg) -> AMP + Arg-tRNA(Arg) + diphosphate | cytosol | 6.1.1.19 | A0A1D8PCI5 | -
r_4239: L-arginyl-tRNA(Arg):protein arginyltransferase | Arg-tRNA(Arg) + generic protein <-> H+ + tRNA(Arg) + L-Arginyl-protein | cytosol | 2.3.2.8 | A0A1D8PG12 | -

Genes: Q5A8K2, A0A1D8PCI5, Q59R18, Q59R23, Q59UF7, A0A1D8PD81, Q5AL46, A0A1D8PQM9, A0A1D8PQL8, A0A1D8PSE8, A0A1D8PCV0, A0A1D8PRZ3, Q5AJX0, Q5A2A5, Q59RI1, A0A1D8PSG5, A0A1D8PS12, A0A1D8PQ56, Q5ADU2, A0A1D8PQY7, A0A1D8PMH2, A0A1D8PP21, A0A1D8PP08, A0A1D8PCT4, A0A1D8PS16, Q5AD28, Q59R20, Q9HGT6, Q59RK3, A0A1D8PMV9, Q5A3P4, Q5AG80, Q5AFB3, Q59WU2, A0A1D8PHR0, Q5A9Z1, Q5AEI9, A0A1D8PJK2, A0A1D8PG12